# Cysteine Biosynthesis (SMP0391879)

Organism: Helicobacter pullorum MIT 98-5489
Category: Metabolite Pathway / Metabolic
Propagated by homology from SMP0000821

## Summary
The pathway of cysteine biosynthesis is a two-step conversion starting from L-serine and yielding L-cysteine. L-serine biosynthesis is shown for context. L-cysteine can also be synthesized from sulfate derivatives. The process through L-serine involves a serine acetyltransferase that produces a O-acetylserine which reacts together with hydrogen sulfide through a cysteine synthase complex in order to produce L-cysteine and acetic acid. Hydrogen sulfide is produced from a sulfate. Sulfate reacts with sulfate adenylyltransferase to produce adenosine phosphosulfate. This compound in turn is phosphorylated through a adenylyl-sulfate kinase into a phosphoadenosine phosphosulfate which in turn reacts with a phosphoadenosine phosphosulfate reductase to produce a sulfite. The sulfite reacts with a sulfite reductase to produce the hydrogen sulfide. This pathway shows the second step of cysteine biosynthesis (at genetic level). Both cysteine synthase isozymes undergo the positive control by the cysteine-responsive transcription factor CysB. Only cysteine synthase A (CysK) forms a complex with serine acetyltransferase and it is the only cysteine synthase that is required for cell viability with cysteine-free medium. Cysteine synthases may also work as the sulfur scavenging systemfor sulfur starvation by taking sulfur off of L-cysteine.